AGORA2 Capnocytophaga sp oral taxon 332 str F0381: genome-scale metabolic model of Capnocytophaga sp oral taxon 332 str F0381 (version 2.01)
AGORA2 reconstructs the metabolism of human-associated microbes: drafts from KBase/ModelSEED refined with the DEMETER pipeline (Heinken et al. 2023, PMID 36658342).

The model has 1131 reactions, 1050 metabolites and 424 genes. Metabolites by compartment: cytosol 836, extracellular space 107, periplasm 107.

Subsystems (reactions, genes):
- Transport, periplasmatic: 211, 0
- Glycerophospholipid metabolism: 178, 12
- Exchange/demand reaction: 114, 96
- Fatty acid synthesis: 112, 16
- Nucleotide interconversion: 48, 24
- Lipopolysaccharide biosynthesis: 30, 11
- Cell wall biosynthesis: 25, 13
- Glycolysis/gluconeogenesis: 20, 18
- Folate metabolism: 20, 13
- Ubiquinone and other terpenoid-quinone biosynthesis: 19, 5
- Valine, leucine, and isoleucine metabolism: 18, 8
- Citric acid cycle: 18, 11
- Peptide metabolism: 18, 2
- Methionine and cysteine metabolism: 15, 13
- Reactions with no subsystem: 13, 3
- Pyruvate metabolism: 12, 11
- Aminosugar metabolism: 12, 13
- Vitamin B2 metabolism: 12, 9
- Pyrimidine synthesis: 12, 14
- NAD metabolism: 12, 10
- Glycine, serine, alanine, and threonine metabolism: 11, 13
- Pentose phosphate pathway: 11, 11
- Purine synthesis: 10, 9
- CoA synthesis: 9, 6
- Terpenoid backbone biosynthesis: 9, 1
- Tryptophan metabolism: 8, 6
- Starch and sucrose metabolism: 8, 5
- Phenylalanine metabolism: 8, 8
- Pyrimidine catabolism: 8, 6
- Vitamin B6 metabolism: 8, 5
- Purine catabolism: 7, 6
- Alanine and aspartate metabolism: 7, 8
- Drug metabolism: 7, 2
- Fructose and mannose metabolism: 7, 7
- Glutamate metabolism: 7, 6
- Vitamin B12 metabolism: 6, 1
- Heme synthesis: 6, 6
- Arginine and proline metabolism: 5, 6
- Biotin metabolism: 5, 6
- Glutathione metabolism: 4, 3
- Lysine metabolism: 4, 3
- Cholesterol metabolism: 4, 2
- Galactose metabolism: 4, 5
- Propanoate metabolism: 3, 5
- Nucleotide salvage pathway: 3, 2
- Tetrahydrobiopterin metabolism: 3, 2
- Others: 3, 4
- Squalene and cholesterol synthesis: 3, 3
- Sulfur metabolism: 3, 5
- Tyrosine metabolism: 3, 3
- Thiamine metabolism: 3, 3
- Urea cycle: 2, 1
- Butanoate metabolism: 2, 1
- Fatty acid oxidation: 2, 7
- Nucleotide sugar metabolism: 2, 3
- tRNA Charging: 2, 2
- Nitrogen metabolism: 2, 1
- ROS detoxification: 2, 3
- Unassigned: 2, 1
- Aminobenzoate degradation: 1, 2
- Pentose and glucuronate interconversions: 1, 1
- Beta-alanine metabolism: 1, 1
- Glyoxylate and dicarboxylate metabolism: 1, 1
- Miscellaneous: 1, 1
- Histidine metabolism: 1, 2
- Biosynthesis of siderophore group nonribosomal peptides: 1, 1
- Oxidative phosphorylation: 1, 1
- Plant polysaccharide degradation: 1, 1